gapfilled_cpd00099_c0 (C-CoMP-STC/GEM-mit1002): Phenylalanine metabolism
Organism: an organism or community that the file does not name
11 reactions and 16 genes.
The model file names no subsystems; reactions are grouped by the subsystem or pathway that their identifiers have in BiGG, VMH, KEGG or MetaCyc, so a group may be only a fragment of its pathway.

reaction | equation | compartment | EC | gene rule | PMID
rxn01843_c0: 2-phenylacetamide amidohydrolase | H2O + H+ + 2-Phenylacetamide <-> NH3 + PACT | cytosol | 3.5.1.4 | 3639 | -
rxn00171_c0: acetaldehyde:NAD+ oxidoreductase (CoA-acetylating) | NAD + CoA + Acetaldehyde <-> NADH + Acetyl-CoA + H+ | cytosol | 1.2.1.10 | 616 or 1394 or 3149 or 358 or 1446 | -
rxn00598_c0: Succinyl-CoA:acetyl-CoA C-acyltransferase | Acetyl-CoA + Succinyl-CoA <-> CoA + 3-Oxoadipyl-CoA | cytosol | 2.3.1.-, 2.3.1.16, 2.3.1.174 | - | -
rxn04750_c0: (S)-3-hydroxyacyl-CoA:NAD+ oxidoreductase | NAD + 4 H+ + (3S)-3-Hydroxyadipyl-CoA <-> NADH + 3-Oxoadipyl-CoA | cytosol | 1.1.1.157, 1.1.1.35 | 1681 or 1248 or 555 | -
rxn01315_c0: L-Phenylalanine,tetrahydrobiopterin:oxygen oxidoreductase (4-hydroxylating) | O2 + L-Phenylalanine + Tetrahydrobiopterin -> H2O + L-Tyrosine + Dihydrobiopterin | cytosol | 1.14.16.1 | 1115 | -
rxn00540_c0: 4-hydroxy-2-oxopentanoate pyruvate-lyase (acetaldehyde-forming) | Pyruvate + Acetaldehyde <-> 4-Hydroxy-2-oxovalerate | cytosol | 4.1.3.39 | 2018 | -
rxn01893_c0: 2-oxopent-4-enoate hydratase | H2O + Oxopent-4-enoate -> 4-Hydroxy-2-oxovalerate | cytosol | 4.2.1.80 | 3231 | -
rxn00493_c0: L-Phenylalanine:2-oxoglutarate aminotransferase | 2-Oxoglutarate + L-Phenylalanine <-> L-Glutamate + Phenylpyruvate | cytosol | 2.6.1.1, 2.6.1.5, 2.6.1.57 | 2548 or 2073 or 2183 | -
rxn00999_c0: Phenylpyruvate:oxygen oxidoreductase (hydroxylating,decarboxylating) | O2 + Phenylpyruvate -> CO2 + 2-Hydroxyphenylacetate | cytosol | 1.13.11.27 | 1490 | -
rxn00997_c0: Phenyllactate:NAD+ oxidoreductase | NAD + PLCT <-> NADH + H+ + Phenylpyruvate | cytosol | 1.1.1.222, 1.1.1.237 | - | -
rxn00495_c0: L-phenylalanine ammonia-lyase (trans-cinnamate-forming) | L-Phenylalanine -> NH3 + (E)-Cinnamate | cytosol | 4.3.1.24, 4.3.1.25, 4.3.1.5 | - | -

Genes: 3639, 616, 1394, 3149, 358, 1446, 1490, 1115, 1681, 1248, 555, 2018, 3231, 2548, 2073, 2183